Path2Models BMID000000140454: Tropane, piperidine and pyridine alkaloid biosynthesis
Organism: Bradyrhizobium japonicum (strain USDA 110)
6 reactions and 14 genes.
The model assigns no subsystems; reactions are grouped by the KEGG pathway of their KEGG reaction, so a group may be only a fragment of its pathway. Arrows are two-way because the pipeline did not curate directions.

reaction | equation | compartment | EC | gene rule | PMID
MNXR32168_i: L-Phenylalanine:2-oxoglutarate aminotransferase | 2-oxoglutarate + L-phenylalanine ⇌ keto-phenylpyruvate + L-glutamate | intracellular | 2.6.1.1, 2.6.1.24, 2.6.1.42, 2.6.1.5, 2.6.1.57, 2.6.1.58, 2.6.1.60, 2.6.1.7, 2.6.1.9 | bll1397 or blr6225 or bll7416 or blr3627 or MetaCyc_GJEJ_4322_MONOMER or MetaCyc_GJEJ_621_MONOMER or MetaCyc_GJEJ_3345_MONOMER or MetaCyc_GJEJ_3501_MONOMER or MetaCyc_GJEJ_3643_MONOMER or MetaCyc_GJEJ_3651_MONOMER or MetaCyc_GJEJ_7471_MONOMER | -
MNXR8072_i: L-phenylalanine:pyruvate aminotransferase | pyruvate + L-phenylalanine ⇌ keto-phenylpyruvate + L-alanine zwitterion | intracellular | 2.6.1.58 | bll1397 or bll7416 or blr3627 or blr6225 | -
MNXR7284_i: L-Lysine:NAD+ 6-oxidoreductase (deaminating) | H2O + L-lysinium(1+) + NAD(+) ⇌ H(+) + NADH(2-) + NH4(+) + allysine zwitterion | intracellular | 1.4.1.18 | - | -
MNXR317_i: (S)-2-Amino-6-oxohexanoate hydro-lyase (spontaneous) | H(+) + H2O + L-1-piperideine-6-carboxylate ⇌ allysine zwitterion | intracellular | 1.4.1.18 | - | -
MNXR3050_i: putrescine:putrescine 4-aminobutyltransferase (ammonia-forming) | NH4(+) + sym-homospermidinium(3+) ⇌ 2 putrescine | intracellular | 2.5.1.44 | blr7762 or MetaCyc_GJEJ_7818_MONOMER | -
MNXR3346_i: L-lysine carboxy-lyase (cadaverine-forming) | H(+) + L-lysinium(1+) ⇌ CO(2) + cadaverine | intracellular | 4.1.1.18 | MetaCyc_GJEJ_3201_MONOMER | -